One subsystem of AGORA2 Helicobacter pylori Hp H 18, a genome-scale metabolic model of Helicobacter pylori Hp H 18, version 2.01: 215 reactions.
Reactions are grouped by the subsystem they have in other AGORA2 strains.

- meso-2,6-Diaminoheptanedioate [extracellular] <-> meso-2,6-Diaminoheptanedioate [periplasm]. meso-2,6-Diaminoheptanedioate diffusion extracellular to periplasm, no gene assigned.
- meso-2,6-Diaminoheptanedioate [periplasm] + H+ [periplasm] <-> meso-2,6-Diaminoheptanedioate [cytoplasm] + H+ [cytoplasm]. meso-2,6-Diaminoheptanedioate transport via proton symport, reversible, periplasmatic, no gene assigned.
- 7-Aminoclonazepam [extracellular] <-> 7-Aminoclonazepam [periplasm]. 7-Aminoclonazepam diffusion extracellular to periplasm, no gene assigned.
- 7-Aminoclonazepam [periplasm] <-> 7-Aminoclonazepam [cytoplasm]. 7-Aminoclonazepam transport, reversible, hypothetical reaction, periplasmatic, no gene assigned.
- Acetoacetate [extracellular] <-> Acetoacetate [periplasm]. acetoacetate diffusion extracellular to periplasm, no gene assigned.
- Acetoacetate [periplasm] + H+ [periplasm] <-> Acetoacetate [cytoplasm] + H+ [cytoplasm]. Acetoacetate Transport via Proton Symport, periplasmatic, no gene assigned.
- Acetate [extracellular] <-> Acetate [periplasm]. acetate diffusion extracellular to periplasm, no gene assigned.
- Acetate [periplasm] <-> Acetate [cytoplasm]. acetate transporter, periplasmatic, no gene assigned.
- Adenine [extracellular] <-> Adenine [periplasm]. Adenine diffusion extracellular to periplasm, no gene assigned.
- Adenosylcobalamin [extracellular] <-> Adenosylcobalamin [periplasm]. Adenosylcobalamin diffusion extracellular to periplasm, no gene assigned.
- Adenosylcobalamin [periplasm] + ATP [cytoplasm] + H2O [cytoplasm] -> Adenosylcobalamin [cytoplasm] + ADP [cytoplasm] + H+ [cytoplasm] + phosphate [cytoplasm]. Adenosylcobalamin transport via ABC system, periplasmatic, no gene assigned.
- 2-Oxoglutarate [extracellular] <-> 2-Oxoglutarate [periplasm]. 2-Oxoglutarate diffusion extracellular to periplasm, no gene assigned.
- 2-Oxoglutarate [periplasm] + H+ [periplasm] <-> 2-Oxoglutarate [cytoplasm] + H+ [cytoplasm]. 2-oxoglutarate reversible transport via symport, periplasmatic, no gene assigned.
- L-alanyl-L-aspartate [extracellular] <-> L-alanyl-L-aspartate [periplasm]. L-alanyl-L-aspartate diffusion extracellular to periplasm, no gene assigned.
- L-alanyl-L-aspartate [periplasm] + ATP [cytoplasm] + H2O [cytoplasm] -> ADP [cytoplasm] + L-alanyl-L-aspartate [cytoplasm] + H+ [cytoplasm] + phosphate [cytoplasm]. L-alanyl-L-aspartate transport via ABC system, periplasmatic, no gene assigned.
- L-alanyl-L-glutamine [extracellular] <-> L-alanyl-L-glutamine [periplasm]. L-alanyl-L-glutamine diffusion extracellular to periplasm, no gene assigned.
- L-alanyl-L-glutamine [periplasm] + ATP [cytoplasm] + H2O [cytoplasm] -> ADP [cytoplasm] + L-alanyl-L-glutamine [cytoplasm] + H+ [cytoplasm] + phosphate [cytoplasm]. L-alanyl-L-glutamine transport via ABC system, periplasmatic, no gene assigned.
- L-alanyl-L-glutamate [extracellular] <-> L-alanyl-L-glutamate [periplasm]. L-alanyl-L-glutamate diffusion extracellular to periplasm, no gene assigned.
- L-alanyl-L-glutamate [periplasm] + ATP [cytoplasm] + H2O [cytoplasm] -> ADP [cytoplasm] + L-alanyl-L-glutamate [cytoplasm] + H+ [cytoplasm] + phosphate [cytoplasm]. L-alanyl-L-glutamate transport via ABC system, periplasmatic, no gene assigned.
- L-alanylglycine [extracellular] <-> L-alanylglycine [periplasm]. L-alanylglycine diffusion extracellular to periplasm, no gene assigned.
- L-alanylglycine [periplasm] + ATP [cytoplasm] + H2O [cytoplasm] -> ADP [cytoplasm] + L-alanylglycine [cytoplasm] + H+ [cytoplasm] + phosphate [cytoplasm]. L-alanylglycine transport via ABC system, periplasmatic, no gene assigned.
- L-alanyl-L-histidine [extracellular] <-> L-alanyl-L-histidine [periplasm]. L-alanyl-L-histidine diffusion extracellular to periplasm, no gene assigned.
- L-alanyl-L-histidine [periplasm] + ATP [cytoplasm] + H2O [cytoplasm] -> ADP [cytoplasm] + L-alanyl-L-histidine [cytoplasm] + H+ [cytoplasm] + phosphate [cytoplasm]. L-alanyl-L-histidine transport via ABC system, periplasmatic, no gene assigned.
- L-alanyl-L-leucine [extracellular] <-> L-alanyl-L-leucine [periplasm]. L-alanyl-L-leucine diffusion extracellular to periplasm, no gene assigned.
- L-alanyl-L-leucine [periplasm] + ATP [cytoplasm] + H2O [cytoplasm] -> ADP [cytoplasm] + L-alanyl-L-leucine [cytoplasm] + H+ [cytoplasm] + phosphate [cytoplasm]. L-alanyl-L-leucine transport via ABC system, periplasmatic, no gene assigned.
- L-alanyl-L-threonine [extracellular] <-> L-alanyl-L-threonine [periplasm]. L-alanyl-L-threonine diffusion extracellular to periplasm, no gene assigned.
- L-alanyl-L-threonine [periplasm] + ATP [cytoplasm] + H2O [cytoplasm] -> ADP [cytoplasm] + L-alanyl-L-threonine [cytoplasm] + H+ [cytoplasm] + phosphate [cytoplasm]. L-alanyl-L-threonine transport via ABC system, periplasmatic, no gene assigned.
- L-alanine [extracellular] <-> L-alanine [periplasm]. L-alanine diffusion extracellular to periplasm, no gene assigned.
- L-alanine [periplasm] + H+ [periplasm] <-> L-alanine [cytoplasm] + H+ [cytoplasm]. L-Alanine Reversible Transport via Proton Symport, periplasmatic, no gene assigned.
- 7-Amino Nitrozepam [extracellular] <-> 7-Amino Nitrozepam [periplasm]. 7-Amino Nitrozepam diffusion extracellular to periplasm, no gene assigned.
- 7-Amino Nitrozepam [periplasm] <-> 7-Amino Nitrozepam [cytoplasm]. 7-Amino Nitrozepam transport, reversible, hypothetical reaction, periplasmatic, no gene assigned.
- L-arginine [extracellular] <-> L-arginine [periplasm]. L-arginine diffusion extracellular to periplasm, no gene assigned.
- L-arginine [periplasm] + H+ [periplasm] -> L-arginine [cytoplasm] + H+ [cytoplasm]. L arginine transport in via proton symport, periplasmatic, no gene assigned.
- L-asparagine [extracellular] <-> L-asparagine [periplasm]. L-asparagine diffusion extracellular to periplasm, no gene assigned.
- L-asparagine [periplasm] + H+ [periplasm] <-> L-asparagine [cytoplasm] + H+ [cytoplasm]. L-asparagine reversible transport via proton symport, periplasmatic, no gene assigned.
- L-aspartate [extracellular] <-> L-aspartate [periplasm]. L-aspartate diffusion extracellular to periplasm, no gene assigned.
- L-aspartate [periplasm] + H+ [periplasm] <-> L-aspartate [cytoplasm] + H+ [cytoplasm]. L-aspartate reversible transport via proton symport, periplasmatic, no gene assigned.
- Biotin [extracellular] <-> Biotin [periplasm]. Biotin diffusion extracellular to periplasm, no gene assigned.
- ATP [cytoplasm] + Biotin [periplasm] + H2O [cytoplasm] -> ADP [cytoplasm] + Biotin [cytoplasm] + H+ [cytoplasm] + phosphate [cytoplasm]. Biotin transport via ABC system, periplasmatic, no gene assigned.
- Butyrate [extracellular] <-> Butyrate [periplasm]. butyrate diffusion extracellular to periplasm, no gene assigned.
- Butyrate [periplasm] + H+ [periplasm] <-> Butyrate [cytoplasm] + H+ [cytoplasm]. Butyrate Transport via Proton Symport, Reversible, periplasmatic, no gene assigned.
- Benzamide [periplasm] + H+ [periplasm] <-> Benzamide [cytoplasm] + H+ [cytoplasm]. Benzamide transport via proton symport, periplasm, no gene assigned.
- benzoate [cytoplasm] -> benzoate [periplasm]. beta-glucuronidase reaction product export Benzoate, periplasmatic, no gene assigned.
- benzoate [extracellular] <-> benzoate [periplasm]. benzoate diffusion extracellular to periplasm, no gene assigned.
- chenodeoxycholate [extracellular] <-> chenodeoxycholate [periplasm]. chenodeoxycholate diffusion extracellular to periplasm, no gene assigned.
- calcium(2+) [extracellular] <-> calcium(2+) [periplasm]. calcium(2+) diffusion extracellular to periplasm (EC 3.6.3.8), no gene assigned.
- calcium(2+) [periplasm] + H+ [cytoplasm] -> calcium(2+) [cytoplasm] + H+ [periplasm]. Calcium transport via proton antiport, irreversible, periplasmatic, no gene assigned.
- L-cysteinylglycine [extracellular] <-> L-cysteinylglycine [periplasm]. L-cysteinylglycine diffusion extracellular to periplasm, no gene assigned.
- ATP [cytoplasm] + L-cysteinylglycine [periplasm] + H2O [cytoplasm] -> ADP [cytoplasm] + L-cysteinylglycine [cytoplasm] + H+ [cytoplasm] + phosphate [cytoplasm]. L-cysteinylglycine transport via ABC system, periplasmatic, no gene assigned.
- Chloramphenicol [extracellular] <-> Chloramphenicol [periplasm]. Chloramphenicol diffusion extracellular to periplasm, no gene assigned.
- Chloramphenicol [periplasm] <-> Chloramphenicol [cytoplasm]. Chloramphenicol transport, reversible, hypothetical reaction, periplasmatic, no gene assigned.
- Cholate [extracellular] <-> Cholate [periplasm]. Cholate diffusion extracellular to periplasm, no gene assigned.
- Chloride [extracellular] <-> Chloride [periplasm]. Chloride diffusion extracellular to periplasm, no gene assigned.
- Chloride [periplasm] <-> Chloride [cytoplasm]. Major Facilitator(MFS) TCDB:2.A.1.14.6, periplasmatic, no gene assigned.
- CO2 [extracellular] <-> CO2 [periplasm]. carbon dioxide diffusion extracellular to periplasm, no gene assigned.
- CO2 [periplasm] <-> CO2 [cytoplasm]. CO2 Transporter via Diffusion, periplasmatic, no gene assigned.
- Co2+ [extracellular] <-> Co2+ [periplasm]. Co2+ diffusion extracellular to periplasm, no gene assigned.
- Co2+ [cytoplasm] <-> Co2+ [periplasm]. cobalt transport in/out via permease (no H+), periplasmatic, no gene assigned.
- Cu2+ [extracellular] <-> Cu2+ [periplasm]. Cu2+ diffusion extracellular to periplasm, no gene assigned.
- ATP [cytoplasm] + Cu2+ [periplasm] + H2O [cytoplasm] -> ADP [cytoplasm] + Cu2+ [cytoplasm] + H+ [cytoplasm] + phosphate [cytoplasm]. Copper transport via ABC system, periplasmatic, no gene assigned.
- L-cysteine [extracellular] <-> L-cysteine [periplasm]. L-cysteine diffusion extracellular to periplasm, no gene assigned.
- L-cysteine [periplasm] + H+ [periplasm] <-> L-cysteine [cytoplasm] + H+ [cytoplasm]. L-cysteine reversible transport via proton symport, periplasmatic, no gene assigned.
- Clonazepam [extracellular] <-> Clonazepam [periplasm]. Clonazepam diffusion extracellular to periplasm, no gene assigned.
- Clonazepam [periplasm] <-> Clonazepam [cytoplasm]. Clonazepam transport, reversible, hypothetical reaction, periplasmatic, no gene assigned.
- deoxycholic acid [extracellular] <-> deoxycholic acid [periplasm]. deoxycholic acid diffusion extracellular to periplasm, no gene assigned.
- glycochenodeoxycholate [extracellular] <-> glycochenodeoxycholate [periplasm]. glycochenodeoxycholate diffusion extracellular to periplasm, no gene assigned.
- Fe2+ [extracellular] <-> Fe2+ [periplasm]. Fe2+ diffusion extracellular to periplasm, no gene assigned.
- ATP [cytoplasm] + Fe2+ [periplasm] + H2O [cytoplasm] -> ADP [cytoplasm] + Fe2+ [cytoplasm] + H+ [cytoplasm] + phosphate [cytoplasm]. iron (II) transport via ABC system, periplasmatic, no gene assigned.
- Fe3+ [extracellular] <-> Fe3+ [periplasm]. Fe3+ diffusion extracellular to periplasm, no gene assigned.
- ATP [cytoplasm] + Fe3+ [periplasm] + H2O [cytoplasm] -> ADP [cytoplasm] + Fe3+ [cytoplasm] + H+ [cytoplasm] + phosphate [cytoplasm]. iron (III) transport via ABC system, periplasmatic (EC 3.6.3.30), no gene assigned.
- Folate [extracellular] <-> Folate [periplasm]. Folate diffusion extracellular to periplasm, no gene assigned.
- Folate [periplasm] + H+ [periplasm] <-> Folate [cytoplasm] + H+ [cytoplasm]. FOLt, periplasmatic, no gene assigned.
- Formate [extracellular] <-> Formate [periplasm]. Formate diffusion extracellular to periplasm, no gene assigned.
- Formate [periplasm] <-> Formate [cytoplasm]. formate transport via diffusion, periplasmatic, no gene assigned.
- Fumarate [extracellular] <-> Fumarate [periplasm]. Fumarate diffusion extracellular to periplasm, no gene assigned.
- Fumarate [periplasm] + H+ [periplasm] <-> Fumarate [cytoplasm] + H+ [cytoplasm]. fumarate reversible transport via symport, periplasmatic, no gene assigned.
- D-Galactose [extracellular] <-> D-Galactose [periplasm]. D-Galactose diffusion extracellular to periplasm, no gene assigned.
- D-Galactose [periplasm] + 2 H+ [periplasm] <-> D-Galactose [cytoplasm] + 2 H+ [cytoplasm]. D-Galactose Transport via Proton Symport, periplasmatic, no gene assigned.
- glycocholate [extracellular] <-> glycocholate [periplasm]. Glycocholate diffusion extracellular to periplasm, no gene assigned.
- D-gluconate [extracellular] <-> D-gluconate [periplasm]. D-gluconate diffusion extracellular to periplasm, no gene assigned.
- D-gluconate [periplasm] + H+ [periplasm] <-> D-gluconate [cytoplasm] + H+ [cytoplasm]. D-gluconate transport via proton symport, reversible, periplasmatic, no gene assigned.
- D-glucose [extracellular] <-> D-glucose [periplasm]. D-glucose diffusion extracellular to periplasm, no gene assigned.
- ATP [cytoplasm] + D-glucose [periplasm] + H2O [cytoplasm] -> ADP [cytoplasm] + D-glucose [cytoplasm] + H+ [cytoplasm] + phosphate [cytoplasm]. D-glucose transport via ABC system, periplasmatic (EC 3.6.3.17), no gene assigned.
- D-glucose [periplasm] + H+ [periplasm] -> D-glucose [cytoplasm] + H+ [cytoplasm]. D-glucose transport in via proton symport, periplasmatic, no gene assigned.
- L-glutamine [extracellular] <-> L-glutamine [periplasm]. L-glutamine diffusion extracellular to periplasm, no gene assigned.
- ATP [cytoplasm] + L-glutamine [periplasm] + H2O [cytoplasm] -> ADP [cytoplasm] + L-glutamine [cytoplasm] + H+ [cytoplasm] + phosphate [cytoplasm]. L-glutamine transport via ABC system, periplasmatic (EC 3.6.3.21), no gene assigned.
- L-glutamate [extracellular] <-> L-glutamate [periplasm]. L-glutamate diffusion extracellular to periplasm, no gene assigned.
- L-glutamate [periplasm] + H+ [periplasm] <-> L-glutamate [cytoplasm] + H+ [cytoplasm]. L-glutamate transport via proton symport, reversible, periplasmatic, no gene assigned.
- L-glutamate [periplasm] + Sodium [periplasm] <-> L-glutamate [cytoplasm] + Sodium [cytoplasm]. Na+/glutamate symport (reversible), periplasmatic, no gene assigned.
- Glycyl-L-asparagine [extracellular] <-> Glycyl-L-asparagine [periplasm]. Glycyl-L-asparagine diffusion extracellular to periplasm, no gene assigned.
- ATP [cytoplasm] + Glycyl-L-asparagine [periplasm] + H2O [cytoplasm] -> ADP [cytoplasm] + Glycyl-L-asparagine [cytoplasm] + H+ [cytoplasm] + phosphate [cytoplasm]. Glycyl-L-asparagine transport via ABC system, periplasmatic, no gene assigned.
- Glycyl-L-aspartate [extracellular] <-> Glycyl-L-aspartate [periplasm]. Glycyl-L-aspartate diffusion extracellular to periplasm, no gene assigned.
- ATP [cytoplasm] + Glycyl-L-aspartate [periplasm] + H2O [cytoplasm] -> ADP [cytoplasm] + Glycyl-L-aspartate [cytoplasm] + H+ [cytoplasm] + phosphate [cytoplasm]. Glycyl-L-aspartate transport via ABC system, periplasmatic, no gene assigned.
- glycine betaine [extracellular] <-> glycine betaine [periplasm]. glycine betaine diffusion extracellular to periplasm, no gene assigned.
- ATP [cytoplasm] + glycine betaine [periplasm] + H2O [cytoplasm] -> ADP [cytoplasm] + glycine betaine [cytoplasm] + H+ [cytoplasm] + phosphate [cytoplasm]. Glycine betaine transport via ABC system, periplasmatic, no gene assigned.
- Gly-Cys [extracellular] <-> Gly-Cys [periplasm]. Gly-Cys diffusion extracellular to periplasm, no gene assigned.
- ATP [cytoplasm] + Gly-Cys [periplasm] + H2O [cytoplasm] -> ADP [cytoplasm] + Gly-Cys [cytoplasm] + H+ [cytoplasm] + phosphate [cytoplasm]. Gly-Cys ABC transporter, periplasmatic, no gene assigned.
- Glycerol [extracellular] <-> Glycerol [periplasm]. Glycerol diffusion extracellular to periplasm, no gene assigned.
- Glycerol [cytoplasm] <-> Glycerol [periplasm]. Glycerol Transport via Channel, periplasmatic, no gene assigned.
- Glycyl-L-glutamine [extracellular] <-> Glycyl-L-glutamine [periplasm]. Glycyl-L-glutamine diffusion extracellular to periplasm, no gene assigned.
- ATP [cytoplasm] + Glycyl-L-glutamine [periplasm] + H2O [cytoplasm] -> ADP [cytoplasm] + Glycyl-L-glutamine [cytoplasm] + H+ [cytoplasm] + phosphate [cytoplasm]. Glycyl-L-glutamine transport via ABC system, periplasmatic, no gene assigned.
- Glycyl-L-glutamate [extracellular] <-> Glycyl-L-glutamate [periplasm]. Glycyl-L-glutamate diffusion extracellular to periplasm, no gene assigned.
- ATP [cytoplasm] + Glycyl-L-glutamate [periplasm] + H2O [cytoplasm] -> ADP [cytoplasm] + Glycyl-L-glutamate [cytoplasm] + H+ [cytoplasm] + phosphate [cytoplasm]. Glycyl-L-glutamate transport via ABC system, periplasmatic, no gene assigned.
- Glycylleucine [extracellular] <-> Glycylleucine [periplasm]. Glycylleucine diffusion extracellular to periplasm, no gene assigned.
- Glycylleucine [periplasm] + H+ [periplasm] -> Glycylleucine [cytoplasm] + H+ [cytoplasm]. Transport of Glycylleucine by the Apical Pept1 Amino Acid Transporters, periplasmatic, no gene assigned.
- Glycyl-L-methionine [extracellular] <-> Glycyl-L-methionine [periplasm]. Glycyl-L-methionine diffusion extracellular to periplasm, no gene assigned.
- ATP [cytoplasm] + Glycyl-L-methionine [periplasm] + H2O [cytoplasm] -> ADP [cytoplasm] + Glycyl-L-methionine [cytoplasm] + H+ [cytoplasm] + phosphate [cytoplasm]. Glycyl-L-methionine transport via ABC system, periplasmatic, no gene assigned.
- Glycylphenylalanine [extracellular] <-> Glycylphenylalanine [periplasm]. Glycylphenylalanine diffusion extracellular to periplasm, no gene assigned.
- ATP [cytoplasm] + Glycylphenylalanine [periplasm] + H2O [cytoplasm] -> ADP [cytoplasm] + Glycylphenylalanine [cytoplasm] + H+ [cytoplasm] + phosphate [cytoplasm]. Glycyl-L-phenylalanine transport via ABC system, periplasmatic, no gene assigned.
- Glycylproline [extracellular] <-> Glycylproline [periplasm]. Glycylproline diffusion extracellular to periplasm, no gene assigned.
- ATP [cytoplasm] + Glycylproline [periplasm] + H2O [cytoplasm] -> ADP [cytoplasm] + Glycylproline [cytoplasm] + H+ [cytoplasm] + phosphate [cytoplasm]. Glycyl-L-proline transport via ABC system, periplasmatic, no gene assigned.
- Glycyl-L-tyrosine [extracellular] <-> Glycyl-L-tyrosine [periplasm]. Glycyl-L-tyrosine diffusion extracellular to periplasm, no gene assigned.
- ATP [cytoplasm] + Glycyl-L-tyrosine [periplasm] + H2O [cytoplasm] -> ADP [cytoplasm] + Glycyl-L-tyrosine [cytoplasm] + H+ [cytoplasm] + phosphate [cytoplasm]. Glycyl-L-tyrosine transport via ABC system, periplasmatic, no gene assigned.
- Glycine [extracellular] <-> Glycine [periplasm]. Glycine diffusion extracellular to periplasm, no gene assigned.
- Glycine [periplasm] + H+ [periplasm] <-> Glycine [cytoplasm] + H+ [cytoplasm]. Glycine Reversible Transport via Proton Symport, periplasmatic, no gene assigned.
- H2O [extracellular] <-> H2O [periplasm]. Water diffusion extracellular to periplasm, no gene assigned.
- H2O [periplasm] <-> H2O [cytoplasm]. H2O Transport via Diffusion, periplasmatic, no gene assigned.
- Hydrogen sulfide [extracellular] <-> Hydrogen sulfide [periplasm]. Hydrogen sulfide diffusion extracellular to periplasm, no gene assigned.
- Hydrogen sulfide [periplasm] <-> Hydrogen sulfide [cytoplasm]. h2s transport (diffusion), periplasmatic, no gene assigned.
- L-histidine [extracellular] <-> L-histidine [periplasm]. L-histidine diffusion extracellular to periplasm, no gene assigned.
- H+ [periplasm] + L-histidine [periplasm] <-> H+ [cytoplasm] + L-histidine [cytoplasm]. L-histidine reversible transport via proton symport, periplasmatic, no gene assigned.
- Hypoxanthine [extracellular] <-> Hypoxanthine [periplasm]. Hypoxanthine diffusion extracellular to periplasm, no gene assigned.
- Hypoxanthine [periplasm] <-> Hypoxanthine [cytoplasm]. Hypoxanthine Transport, periplasmatic, no gene assigned.
- H+ [extracellular] <-> H+ [periplasm]. proton diffusion extracellular to periplasm, no gene assigned.
- L-isoleucine [extracellular] <-> L-isoleucine [periplasm]. L-isoleucine diffusion extracellular to periplasm, no gene assigned.
- H+ [periplasm] + L-isoleucine [periplasm] <-> H+ [cytoplasm] + L-isoleucine [cytoplasm]. L-isoleucine reversible transport via proton symport, periplasmatic, no gene assigned.
- potassium [extracellular] <-> potassium [periplasm]. potassium diffusion extracellular to periplasm, no gene assigned.
- potassium [periplasm] <-> potassium [cytoplasm]. potassium transport via uniport reversible (facilitated diffusion), periplasmatic, no gene assigned.
- H+ [periplasm] + potassium [periplasm] + Zinc [cytoplasm] <-> H+ [cytoplasm] + potassium [cytoplasm] + Zinc [periplasm]. ZN2t4, periplasmatic, no gene assigned.
- Zinc [extracellular] <-> Zinc [periplasm]. Zinc diffusion extracellular to periplasm, no gene assigned.
- L-lactate [extracellular] <-> L-lactate [periplasm]. L-lactate diffusion extracellular to periplasm, no gene assigned.
- H+ [periplasm] + L-lactate [periplasm] <-> H+ [cytoplasm] + L-lactate [cytoplasm]. L-Lactate Reversible Transport via Proton Symport, periplasmatic, no gene assigned.
- L-leucine [extracellular] <-> L-leucine [periplasm]. L-leucine diffusion extracellular to periplasm, no gene assigned.
- H+ [periplasm] + L-leucine [periplasm] <-> H+ [cytoplasm] + L-leucine [cytoplasm]. L-leucine reversible transport via proton symport, periplasmatic, no gene assigned.
- L-lysine [extracellular] <-> L-lysine [periplasm]. L-lysine diffusion extracellular to periplasm, no gene assigned.
- H+ [periplasm] + L-lysine [cytoplasm] <-> H+ [cytoplasm] + L-lysine [periplasm]. L-lysine transport out via proton antiport reversible, periplasmatic, no gene assigned.
- Glycodeoxycholic Acid [extracellular] <-> Glycodeoxycholic Acid [periplasm]. Glycodeoxycholic Acid diffusion extracellular to periplasm, no gene assigned.
- L-malate [extracellular] <-> L-malate [periplasm]. (S)-malate(2-) diffusion extracellular to periplasm, no gene assigned.
- H+ [periplasm] + L-malate [periplasm] <-> H+ [cytoplasm] + L-malate [cytoplasm]. L-malate reversible transport via proton symport, periplasmatic, no gene assigned.
- L-methionyl-L-alanine [extracellular] <-> L-methionyl-L-alanine [periplasm]. L-methionyl-L-alanine diffusion extracellular to periplasm, no gene assigned.
- ATP [cytoplasm] + H2O [cytoplasm] + L-methionyl-L-alanine [periplasm] -> ADP [cytoplasm] + H+ [cytoplasm] + L-methionyl-L-alanine [cytoplasm] + phosphate [cytoplasm]. L-methionyl-L-alanine transport via ABC system, periplasmatic, no gene assigned.
- L-methionine-R-sulfoxide [extracellular] <-> L-methionine-R-sulfoxide [periplasm]. L-methionine-R-sulfoxide diffusion extracellular to periplasm, no gene assigned.
- ATP [cytoplasm] + H2O [cytoplasm] + L-methionine-R-sulfoxide [periplasm] -> ADP [cytoplasm] + H+ [cytoplasm] + L-methionine-R-sulfoxide [cytoplasm] + phosphate [cytoplasm]. L-methionine R-oxide transport via ABC system, periplasmatic, no gene assigned.
- L-Methionine Sulfoxide [extracellular] <-> L-Methionine Sulfoxide [periplasm]. L-Methionine Sulfoxide diffusion extracellular to periplasm, no gene assigned.
- ATP [cytoplasm] + H2O [cytoplasm] + L-Methionine Sulfoxide [periplasm] -> ADP [cytoplasm] + H+ [cytoplasm] + L-Methionine Sulfoxide [cytoplasm] + phosphate [cytoplasm]. L-methionine S-oxide transport via ABC system, periplasmatic, no gene assigned.
- D-Methionine [extracellular] <-> D-Methionine [periplasm]. D-Methionine diffusion extracellular to periplasm, no gene assigned.
- ATP [cytoplasm] + H2O [cytoplasm] + D-Methionine [periplasm] -> ADP [cytoplasm] + H+ [cytoplasm] + D-Methionine [cytoplasm] + phosphate [cytoplasm]. D-methionine transport via ABC system, periplasmatic, no gene assigned.
- L-methionine [extracellular] <-> L-methionine [periplasm]. L-methionine diffusion extracellular to periplasm, no gene assigned.
- ATP [cytoplasm] + H2O [cytoplasm] + L-methionine [periplasm] -> ADP [cytoplasm] + H+ [cytoplasm] + L-methionine [cytoplasm] + phosphate [cytoplasm]. L-methionine transport via ABC system, periplasmatic, no gene assigned.
- magnesium [extracellular] <-> magnesium [periplasm]. magnesium diffusion extracellular to periplasm, no gene assigned.
- ATP [cytoplasm] + H2O [cytoplasm] + magnesium [periplasm] -> ADP [cytoplasm] + H+ [cytoplasm] + magnesium [cytoplasm] + phosphate [cytoplasm]. magnesium transport via ABC system, periplasmatic, no gene assigned.
- magnesium [cytoplasm] <-> magnesium [periplasm]. magnesium transport in/out via permease (no H+), periplasmatic, no gene assigned.
- Mn2+ [extracellular] <-> Mn2+ [periplasm]. Mn2+ diffusion extracellular to periplasm, no gene assigned.
- H+ [periplasm] + Mn2+ [periplasm] -> H+ [cytoplasm] + Mn2+ [cytoplasm]. manganese transport in via proton symport, periplasmatic, no gene assigned.
- Menaquinone 7 [extracellular] <-> Menaquinone 7 [periplasm]. Menaquinone 7 diffusion extracellular to periplasm, no gene assigned.
- Menaquinone 7 [periplasm] -> Menaquinone 7 [cytoplasm]. Menaquinone secretion (menaquinone 7), periplasmatic, no gene assigned.
- Sodium [extracellular] <-> Sodium [periplasm]. Sodium diffusion extracellular to periplasm, no gene assigned.
- Nitrite [cytoplasm] -> Nitrite [periplasm]. nark, periplasmatic, no gene assigned.
- Nitrite [extracellular] <-> Nitrite [periplasm]. Nitrite diffusion extracellular to periplasm, no gene assigned.
- H+ [periplasm] + Sodium [cytoplasm] <-> H+ [cytoplasm] + Sodium [periplasm]. Sodium Proton Antiporter (H:Na Is 1:1), periplasmatic, no gene assigned.
- H+ [cytoplasm] + Nicotinamide [cytoplasm] <-> H+ [periplasm] + Nicotinamide [periplasm]. Nicotinamide transport by proton symport reversible, periplasmatic, no gene assigned.
- Nicotinamide [extracellular] <-> Nicotinamide [periplasm]. Nicotinamide diffusion extracellular to periplasm, no gene assigned.
- Nitrosochloramphenicol [extracellular] <-> Nitrosochloramphenicol [periplasm]. Nitrosochloramphenicol diffusion extracellular to periplasm, no gene assigned.
- Nitrosochloramphenicol [periplasm] <-> Nitrosochloramphenicol [cytoplasm]. Nitrosochloramphenicol transport, reversible, hypothetical reaction, periplasmatic, no gene assigned.
- Ammonium [periplasm] <-> Ammonium [cytoplasm]. Transport of Ammonium ion, periplasmatic, no gene assigned.
- Ammonium [extracellular] <-> Ammonium [periplasm]. Ammonium diffusion extracellular to periplasm, no gene assigned.
- nickel [extracellular] <-> nickel [periplasm]. nickel diffusion extracellular to periplasm, no gene assigned.
- ATP [cytoplasm] + H2O [cytoplasm] + nickel [periplasm] -> ADP [cytoplasm] + H+ [cytoplasm] + nickel [cytoplasm] + phosphate [cytoplasm]. nickel transport via ABC system, periplasmatic, no gene assigned.
- Nitrazepam, Benzalin, Neozepam [extracellular] <-> Nitrazepam, Benzalin, Neozepam [periplasm]. Nitrazepam, Benzalin, Neozepam diffusion extracellular to periplasm, no gene assigned.
- Nitrazepam, Benzalin, Neozepam [periplasm] <-> Nitrazepam, Benzalin, Neozepam [cytoplasm]. Nitrazepam transport, reversible, hypothetical reaction, periplasmatic, no gene assigned.
- O2 [periplasm] -> O2 [cytoplasm]. O2 transport in via diffusion, periplasmatic, no gene assigned.
- O2 [extracellular] <-> O2 [periplasm]. O2 diffusion extracellular to periplasm, no gene assigned.
- Protoheme [extracellular] <-> Protoheme [periplasm]. Protoheme diffusion extracellular to periplasm, no gene assigned.
- ATP [cytoplasm] + H2O [cytoplasm] + Protoheme [periplasm] -> ADP [cytoplasm] + H+ [cytoplasm] + Protoheme [cytoplasm] + phosphate [cytoplasm]. Heme transport via ABC system, periplasmatic, no gene assigned.
- L-phenylalanine [extracellular] <-> L-phenylalanine [periplasm]. L-phenylalanine diffusion extracellular to periplasm, no gene assigned.
- H+ [periplasm] + L-phenylalanine [periplasm] <-> H+ [cytoplasm] + L-phenylalanine [cytoplasm]. L-phenylalanine reversible transport via proton symport, periplasmatic, no gene assigned.
- H+ [periplasm] + phosphate [periplasm] <-> H+ [cytoplasm] + phosphate [cytoplasm]. Transport of Orthophosphate, periplasmatic, no gene assigned.
- phosphate [extracellular] <-> phosphate [periplasm]. hydrogenphosphate diffusion extracellular to periplasm, no gene assigned.
- (R)-Pantothenate [extracellular] <-> (R)-Pantothenate [periplasm]. (R)-Pantothenate diffusion extracellular to periplasm, no gene assigned.
- ATP [cytoplasm] + H2O [cytoplasm] + (R)-Pantothenate [periplasm] -> ADP [cytoplasm] + H+ [cytoplasm] + phosphate [cytoplasm] + (R)-Pantothenate [cytoplasm]. Pantothenate transport via ECF transporter, periplasmatic, no gene assigned.
- H+ [cytoplasm] + Diphosphate [cytoplasm] -> H+ [periplasm] + Diphosphate [periplasm]. Diphosphate export via proton symport, periplasmatic, no gene assigned.
- Diphosphate [extracellular] <-> Diphosphate [periplasm]. Diphosphate diffusion extracellular to periplasm, no gene assigned.
- L-proline [extracellular] <-> L-proline [periplasm]. L-proline diffusion extracellular to periplasm, no gene assigned.
- L-proline [periplasm] <-> L-proline [cytoplasm]. Transport of Proline via Pat4, periplasmatic, no gene assigned.
- ATP [cytoplasm] + H2O [cytoplasm] + L-proline [periplasm] -> ADP [cytoplasm] + H+ [cytoplasm] + phosphate [cytoplasm] + L-proline [cytoplasm]. L-proline transport via ABC system, periplasmatic, no gene assigned.
- H+ [periplasm] + L-proline [periplasm] -> H+ [cytoplasm] + L-proline [cytoplasm]. L proline transport in via proton symport, periplasmatic, no gene assigned.
- Sodium [periplasm] + L-proline [periplasm] -> Sodium [cytoplasm] + L-proline [cytoplasm]. Na+/Proline-L Symporter, periplasmatic, no gene assigned.
- Putrescine [extracellular] <-> Putrescine [periplasm]. Putrescine diffusion extracellular to periplasm, no gene assigned.
- H+ [periplasm] + Putrescine [periplasm] -> H+ [cytoplasm] + Putrescine [cytoplasm]. putrescine transport in via proton symport, periplasmatic, no gene assigned.
- Pyridoxine [extracellular] <-> Pyridoxine [periplasm]. Pyridoxine diffusion extracellular to periplasm, no gene assigned.
- ATP [cytoplasm] + H2O [cytoplasm] + Pyridoxine [periplasm] -> ADP [cytoplasm] + H+ [cytoplasm] + phosphate [cytoplasm] + Pyridoxine [cytoplasm]. Pyridoxine transport via ECF transporter, periplasmatic, no gene assigned.
- Pyruvate [extracellular] <-> Pyruvate [periplasm]. pyruvate diffusion extracellular to periplasm, no gene assigned.
- H+ [periplasm] + Pyruvate [periplasm] <-> H+ [cytoplasm] + Pyruvate [cytoplasm]. Transport of Pyruvate Reversible via Proton Symport, periplasmatic, no gene assigned.
- Riboflavin [extracellular] <-> Riboflavin [periplasm]. Riboflavin diffusion extracellular to periplasm, no gene assigned.
- H+ [periplasm] + Riboflavin [periplasm] <-> H+ [cytoplasm] + Riboflavin [cytoplasm]. riboflavin transport in via proton symport reversible, periplasmatic, no gene assigned.
- L-serine [extracellular] <-> L-serine [periplasm]. L-serine diffusion extracellular to periplasm, no gene assigned.
- H+ [periplasm] + L-serine [periplasm] <-> H+ [cytoplasm] + L-serine [cytoplasm]. L-serine reversible transport via proton symport, periplasmatic, no gene assigned.
- sulfate [extracellular] <-> sulfate [periplasm]. sulfate diffusion extracellular to periplasm, no gene assigned.
- H+ [periplasm] + sulfate [periplasm] <-> H+ [cytoplasm] + sulfate [cytoplasm]. sulfate transport in via proton symport, periplasmatic, no gene assigned.
- Spermidine [extracellular] <-> Spermidine [periplasm]. Spermidine diffusion extracellular to periplasm, no gene assigned.
- ATP [cytoplasm] + H2O [cytoplasm] + Spermidine [periplasm] -> ADP [cytoplasm] + H+ [cytoplasm] + phosphate [cytoplasm] + Spermidine [cytoplasm]. spermidine transport via ABC system, periplasmatic (EC 3.6.3.31), no gene assigned.
- Succinate [extracellular] <-> Succinate [periplasm]. Succinate diffusion extracellular to periplasm, no gene assigned.
- H+ [periplasm] + Succinate [periplasm] <-> H+ [cytoplasm] + Succinate [cytoplasm]. succinate transport via proton symport, periplasmatic, no gene assigned.
- Taurine [extracellular] <-> Taurine [periplasm]. Taurine diffusion extracellular to periplasm, no gene assigned.
- taurocholate [extracellular] <-> taurocholate [periplasm]. Taurocholate diffusion extracellular to periplasm, no gene assigned.
- taurochenodeoxycholate [extracellular] <-> taurochenodeoxycholate [periplasm]. taurochenodeoxycholate diffusion extracellular to periplasm, no gene assigned.
- Taurodeoxycholic acid [extracellular] <-> Taurodeoxycholic acid [periplasm]. Taurodeoxycholic acid diffusion extracellular to periplasm, no gene assigned.
- Thiamin [extracellular] <-> Thiamin [periplasm]. Thiamin diffusion extracellular to periplasm, no gene assigned.
- H+ [cytoplasm] + Thiamin [periplasm] <-> H+ [periplasm] + Thiamin [cytoplasm]. Thiamine Transport in via Proton Antiport, periplasmatic, no gene assigned.
- Thymidine [extracellular] <-> Thymidine [periplasm]. Thymidine diffusion extracellular to periplasm, no gene assigned.
- H+ [periplasm] + Thymidine [periplasm] <-> H+ [cytoplasm] + Thymidine [cytoplasm]. Thymidine Transport in via Proton Symport Reversible, periplasmatic, no gene assigned.
- Urea [extracellular] <-> Urea [periplasm]. Urea diffusion extracellular to periplasm, no gene assigned.
- Urea [periplasm] <-> Urea [cytoplasm]. Urea Transport via Facilitate Diffusion, periplasmatic, no gene assigned.
- L-valine [extracellular] <-> L-valine [periplasm]. L-valine diffusion extracellular to periplasm, no gene assigned.
- H+ [periplasm] + L-valine [periplasm] <-> H+ [cytoplasm] + L-valine [cytoplasm]. L-valine reversible transport via proton symport, periplasmatic, no gene assigned.

Subsystem: Transport, periplasmatic